Microbial metabolism in diverse environments - Stutzerimonas stutzeri CCUG 29243 (part 3 of 3)
KEGG pathway psc01120
Organism: Stutzerimonas stutzeri CCUG 29243 (Prokaryotes > Bacteria > other Gammaproteobacteria > Stutzerimonas)
Genes are placed on KEGG's reference pathway by orthology. The organism may not use every step.

Further reactions
* L-Threonine <=> Glycine. L-Threonine <=> Glycine + Acetaldehyde (R00751, EC 4.1.2.48). Catalysed by threonine aldolase: A458_07295, A458_11830.
* L-Homoserine <=> L-Aspartate 4-semialdehyde. L-Homoserine + NAD+ <=> L-Aspartate 4-semialdehyde + NADH + H+ (R01773, EC 1.1.1.3). Catalysed by homoserine dehydrogenase: A458_15760.
* L-Homoserine <=> L-Aspartate 4-semialdehyde. L-Homoserine + NADP+ <=> L-Aspartate 4-semialdehyde + NADPH + H+ (R01775, EC 1.1.1.3). Catalysed by homoserine dehydrogenase: A458_15760.
* L-Homoserine <=> O-Succinyl-L-homoserine. Succinyl-CoA + L-Homoserine <=> CoA + O-Succinyl-L-homoserine (R01777, EC 2.3.1.46). Catalysed by homoserine O-acetyltransferase/O-succinyltransferase: metX (A458_01450), A458_10840.
* Androsta-1,4-diene-3,17-dione <=> 9alpha-Hydroxyandrosta-1,4-diene-3,17-dione. Androsta-1,4-diene-3,17-dione + 2 Reduced ferredoxin + 2 H+ + Oxygen <=> 9alpha-Hydroxyandrosta-1,4-diene-3,17-dione + 2 Oxidized ferredoxin + H2O (R09860, EC 1.14.15.30). Catalysed by 3-ketosteroid 9alpha-monooxygenase subunit B: A458_17160.
* N-Succinyl-LL-2,6-diaminoheptanedioate <=> LL-2,6-Diaminoheptanedioate. N-Succinyl-LL-2,6-diaminoheptanedioate + H2O <=> Succinate + LL-2,6-Diaminoheptanedioate (R02734, EC 3.5.1.18). Catalysed by succinyl-diaminopimelate desuccinylase: A458_08885.
* LL-2,6-Diaminoheptanedioate <=> meso-2,6-Diaminoheptanedioate (R02735, EC 5.1.1.7). Catalysed by diaminopimelate epimerase: dapF (A458_18840).
* meso-2,6-Diaminoheptanedioate <=> L-Lysine. meso-2,6-Diaminoheptanedioate <=> L-Lysine + CO2 (R00451, EC 4.1.1.20). Catalysed by diaminopimelate decarboxylase: A458_18835.
* D-Fructose <=> D-Fructose 1-phosphate. Protein N(pi)-phospho-L-histidine + D-Fructose <=> Protein histidine + D-Fructose 1-phosphate (R03232, EC 2.7.1.202). Catalysed by fructose PTS system EIIBC or EIIC component: A458_16810.
* 2-Carboxy-2,5-dihydro-5-oxofuran-2-acetate <=> 2-Oxo-2,3-dihydrofuran-5-acetate. 2-Carboxy-2,5-dihydro-5-oxofuran-2-acetate <=> 2-Oxo-2,3-dihydrofuran-5-acetate + CO2 (R03470, EC 4.1.1.44). Catalysed by 4-carboxymuconolactone decarboxylase: A458_15205, A458_17115.
* 3-Hydroxy-3-(4-methylpent-3-en-1-yl)glutaryl-CoA <=> 7-Methyl-3-oxo-6-octenoyl-CoA. 3-Hydroxy-3-(4-methylpent-3-en-1-yl)glutaryl-CoA <=> 7-Methyl-3-oxo-6-octenoyl-CoA + Acetate (R08090, EC 4.1.3.4). Catalysed by hydroxymethylglutaryl-CoA lyase: A458_04590, A458_06610, A458_12190.
* 7-Methyl-3-oxo-6-octenoyl-CoA <=> 5-Methylhex-4-enoyl-CoA + Acetyl-CoA. 7-Methyl-3-oxo-6-octenoyl-CoA + CoA <=> 5-Methylhex-4-enoyl-CoA + Acetyl-CoA (R08091, EC 2.3.1.16). Catalysed by acetyl-CoA acyltransferase: fadA, A458_13290.
* (2E)-5-Methylhexa-2,4-dienoyl-CoA <=> 3-Hydroxy-5-methylhex-4-enoyl-CoA. (2E)-5-Methylhexa-2,4-dienoyl-CoA + H2O <=> 3-Hydroxy-5-methylhex-4-enoyl-CoA (R08093, EC 4.2.1.17). Catalysed by enoyl-CoA hydratase: A458_09075, A458_09540, A458_11210; 3-hydroxyacyl-CoA dehydrogenase / enoyl-CoA hydratase / 3-hydroxybutyryl-CoA epimerase / enoyl-CoA isomerase: fadB.
* 3-Hydroxy-5-methylhex-4-enoyl-CoA <=> 5-Methyl-3-oxo-4-hexenoyl-CoA. 3-Hydroxy-5-methylhex-4-enoyl-CoA + NAD+ <=> 5-Methyl-3-oxo-4-hexenoyl-CoA + NADH + H+ (R08094, EC 1.1.1.35). Catalysed by 3-hydroxyacyl-CoA dehydrogenase / enoyl-CoA hydratase / 3-hydroxybutyryl-CoA epimerase / enoyl-CoA isomerase: fadB.
* 5-Methyl-3-oxo-4-hexenoyl-CoA <=> 3-Methylcrotonyl-CoA. 5-Methyl-3-oxo-4-hexenoyl-CoA + CoA <=> 3-Methylcrotonyl-CoA + Acetyl-CoA (R08095, EC 2.3.1.16). Catalysed by acetyl-CoA acyltransferase: fadA, A458_13290.
* O-Phospho-L-serine <=> 3-Phosphonooxypyruvate. O-Phospho-L-serine + 2-Oxoglutarate <=> 3-Phosphonooxypyruvate + L-Glutamate (R04173, EC 2.6.1.52). Catalysed by phosphoserine aminotransferase: A458_10420, A458_12410.
* 2,3,4,5-Tetrahydrodipicolinate <=> (2S,4S)-4-Hydroxy-2,3,4,5-tetrahydrodipicolinate. 2,3,4,5-Tetrahydrodipicolinate + NAD+ + H2O <=> (2S,4S)-4-Hydroxy-2,3,4,5-tetrahydrodipicolinate + NADH + H+ (R04198, EC 1.17.1.8). Catalysed by 4-hydroxy-tetrahydrodipicolinate reductase: A458_04070.
* 2,3,4,5-Tetrahydrodipicolinate <=> (2S,4S)-4-Hydroxy-2,3,4,5-tetrahydrodipicolinate. 2,3,4,5-Tetrahydrodipicolinate + NADP+ + H2O <=> (2S,4S)-4-Hydroxy-2,3,4,5-tetrahydrodipicolinate + NADPH + H+ (R04199, EC 1.17.1.8). Catalysed by 4-hydroxy-tetrahydrodipicolinate reductase: A458_04070.
* 3-Chloro-cis,cis-muconate <=> Protoanemonin. 3-Chloro-cis,cis-muconate <=> Protoanemonin + Hydrochloric acid + CO2 (R05390, EC 5.5.1.1). Catalysed by muconate cycloisomerase: A458_09180.
* Protoanemonin <=> cis-Acetylacrylate. Protoanemonin + H2O <=> cis-Acetylacrylate (R05510, EC 3.1.1.45). Catalysed by carboxymethylenebutenolidase: A458_15415.
* 2,3,4,5-Tetrahydrodipicolinate <=> N-Succinyl-2-L-amino-6-oxoheptanedioate. Succinyl-CoA + 2,3,4,5-Tetrahydrodipicolinate + H2O <=> CoA + N-Succinyl-2-L-amino-6-oxoheptanedioate (R04365, EC 2.3.1.117). Catalysed by 2,3,4,5-tetrahydropyridine-2,6-dicarboxylate N-succinyltransferase: A458_14865.
* N-Succinyl-LL-2,6-diaminoheptanedioate <=> N-Succinyl-2-L-amino-6-oxoheptanedioate. N-Succinyl-LL-2,6-diaminoheptanedioate + 2-Oxoglutarate <=> N-Succinyl-2-L-amino-6-oxoheptanedioate + L-Glutamate (R04475, EC 2.6.1.17). Catalysed by acetylornithine/N-succinyldiaminopimelate aminotransferase: A458_20195; N-succinyldiaminopimelate aminotransferase: A458_14840.
* cis-4-Carboxymethylenebut-2-en-4-olide <=> 2-Maleylacetate. cis-4-Carboxymethylenebut-2-en-4-olide + H2O <=> 2-Maleylacetate (R03893, EC 3.1.1.45). Catalysed by carboxymethylenebutenolidase: A458_15415.
* 3-Sulfocatechol <=> 2-Hydroxymuconate. 3-Sulfocatechol + Oxygen + H2O <=> 2-Hydroxymuconate + Sulfite (R07795, EC 1.13.11.2). Catalysed by catechol 2,3-dioxygenase: A458_06535.
* Ethanol <=> Acetaldehyde. Ethanol + 2 Ferricytochrome c <=> 2 Ferrocytochrome c + Acetaldehyde + 2 H+ (R05198, EC 1.1.2.8). Catalysed by alcohol dehydrogenase (cytochrome c): A458_09430, A458_09460.
* 2-Chloroethanol <=> Chloroacetaldehyde. 2-Chloroethanol + 2 Ferricytochrome c <=> Chloroacetaldehyde + 2 Ferrocytochrome c + 2 H+ (R05285, EC 1.1.2.8). Catalysed by alcohol dehydrogenase (cytochrome c): A458_09430, A458_09460.
* 4-Methylmuconolactone <=> 3-Methyl-cis,cis-hexadienedioate (R05300, EC 5.5.1.1). Catalysed by muconate cycloisomerase: A458_09180.
* trans-3-Chloro-2-propene-1-ol <=> trans-3-Chloroallyl aldehyde. trans-3-Chloro-2-propene-1-ol + NAD+ <=> trans-3-Chloroallyl aldehyde + NADH + H+ (R05233, EC 1.1.1.1). Catalysed by S-(hydroxymethyl)glutathione dehydrogenase / alcohol dehydrogenase: A458_08385; alcohol dehydrogenase, propanol-preferring: A458_17405, A458_21270; alcohol dehydrogenase: A458_03055.
* cis-3-Chloro-2-propene-1-ol <=> cis-3-Chloroallyl aldehyde. cis-3-Chloro-2-propene-1-ol + NAD+ <=> cis-3-Chloroallyl aldehyde + NADH + H+ (R05234, EC 1.1.1.1). Catalysed by S-(hydroxymethyl)glutathione dehydrogenase / alcohol dehydrogenase: A458_08385; alcohol dehydrogenase, propanol-preferring: A458_17405, A458_21270; alcohol dehydrogenase: A458_03055.
* Fluorene <=> Fluoren-9-ol. Fluorene + Oxygen + NADH + H+ <=> Fluoren-9-ol + NAD+ + H2O (R05422, EC 1.14.12.12). Catalysed by naphthalene 1,2-dioxygenase ferredoxin component: A458_06730; naphthalene 1,2-dioxygenase subunit alpha: A458_06725; naphthalene 1,2-dioxygenase subunit beta: A458_06720; naphthalene 1,2-dioxygenase ferredoxin reductase component: A458_06735.
* Fluorene <=> (+)-(3S,4R)-cis-3,4-Dihydroxy-3,4-dihydrofluorene. Fluorene + Oxygen + NADH + H+ <=> (+)-(3S,4R)-cis-3,4-Dihydroxy-3,4-dihydrofluorene + NAD+ (R05423, EC 1.14.12.12). Catalysed by naphthalene 1,2-dioxygenase ferredoxin component: A458_06730; naphthalene 1,2-dioxygenase subunit alpha: A458_06725; naphthalene 1,2-dioxygenase subunit beta: A458_06720; naphthalene 1,2-dioxygenase ferredoxin reductase component: A458_06735.
* Ethylbenzene <=> Styrene. Ethylbenzene <=> Styrene + 2 H+ (R05424, EC 1.14.12.12). Catalysed by naphthalene 1,2-dioxygenase ferredoxin component: A458_06730; naphthalene 1,2-dioxygenase subunit alpha: A458_06725; naphthalene 1,2-dioxygenase subunit beta: A458_06720; naphthalene 1,2-dioxygenase ferredoxin reductase component: A458_06735.
* 3-Vinylcatechol <=> 2-Hydroxy-6-oxoocta-2,4,7-trienoate. 3-Vinylcatechol + Oxygen <=> 2-Hydroxy-6-oxoocta-2,4,7-trienoate (R05404, EC 1.13.11.2). Catalysed by catechol 2,3-dioxygenase: A458_06535.
* 2-Hydroxy-6-oxoocta-2,4,7-trienoate <=> 2-Hydroxy-2,4-pentadienoate + Acrylic acid. 2-Hydroxy-6-oxoocta-2,4,7-trienoate + H2O <=> 2-Hydroxy-2,4-pentadienoate + Acrylic acid (R05362, EC 3.7.1.9). Catalysed by 2-hydroxymuconate-semialdehyde hydrolase: A458_06525.
* Ethylbenzene <=> (S)-1-Phenylethanol. Ethylbenzene + Oxygen + NADH + H+ <=> (S)-1-Phenylethanol + NAD+ + H2O (R05425, EC 1.14.12.12). Catalysed by naphthalene 1,2-dioxygenase ferredoxin component: A458_06730; naphthalene 1,2-dioxygenase subunit alpha: A458_06725; naphthalene 1,2-dioxygenase subunit beta: A458_06720; naphthalene 1,2-dioxygenase ferredoxin reductase component: A458_06735.
* Acetophenone <=> 2-Hydroxyacetophenone. 2 Acetophenone + Oxygen <=> 2 2-Hydroxyacetophenone (R05427, EC 1.14.12.12). Catalysed by naphthalene 1,2-dioxygenase ferredoxin component: A458_06730; naphthalene 1,2-dioxygenase subunit alpha: A458_06725; naphthalene 1,2-dioxygenase subunit beta: A458_06720; naphthalene 1,2-dioxygenase ferredoxin reductase component: A458_06735.
* Benzoylacetyl-CoA <=> Benzoyl-CoA. Benzoylacetyl-CoA + CoA <=> Benzoyl-CoA + Acetyl-CoA (R05506, EC 2.3.1.16). Catalysed by acetyl-CoA acyltransferase: fadA, A458_13290.
* (S)-1-Phenylethanol <=> Acetophenone. (S)-1-Phenylethanol + Oxygen + NADH + H+ <=> Acetophenone + NAD+ + 2 H2O (R05426, EC 1.14.12.12). Catalysed by naphthalene 1,2-dioxygenase ferredoxin component: A458_06730; naphthalene 1,2-dioxygenase subunit alpha: A458_06725; naphthalene 1,2-dioxygenase subunit beta: A458_06720; naphthalene 1,2-dioxygenase ferredoxin reductase component: A458_06735.
* 4-Chlorocatechol <=> 3-Chloro-cis,cis-muconate. 4-Chlorocatechol + Oxygen <=> 3-Chloro-cis,cis-muconate (R04258, EC 1.13.11.1). Catalysed by catechol 1,2-dioxygenase: A458_09190.
* 4-Chlorocatechol <=> 5-Chloro-2-hydroxymuconic semialdehyde. 4-Chlorocatechol + Oxygen <=> 5-Chloro-2-hydroxymuconic semialdehyde (R05406, EC 1.13.11.2). Catalysed by catechol 2,3-dioxygenase: A458_06535.
* cis-2-Chloro-4-carboxymethylenebut-2-en-1,4-olide <=> 2-Chloromaleylacetate. cis-2-Chloro-4-carboxymethylenebut-2-en-1,4-olide + H2O <=> 2-Chloromaleylacetate (R05511, EC 3.1.1.45). Catalysed by carboxymethylenebutenolidase: A458_15415.
* trans-4-Carboxymethylenebut-2-en-4-olide <=> 2-Maleylacetate. trans-4-Carboxymethylenebut-2-en-4-olide + H2O <=> 2-Maleylacetate (R06838, EC 3.1.1.45). Catalysed by carboxymethylenebutenolidase: A458_15415.
* Urea-1-carboxylate <=> CO2. Urea-1-carboxylate + H2O <=> 2 CO2 + 2 Ammonia (R00005, EC 3.5.1.54). Catalysed by allophanate hydrolase: A458_10775.
* Biuret <=> Urea-1-carboxylate. Biuret + H2O <=> Urea-1-carboxylate + Ammonia (R05563, EC 3.5.1.84). Catalysed by biuret amidohydrolase: A458_10815.
* 1-Hydroxy-2-naphthoate <=> Naphthalene-1,2-diol. 1-Hydroxy-2-naphthoate + NADH + H+ + Oxygen <=> Naphthalene-1,2-diol + CO2 + NAD+ + H2O (R05632, EC 1.14.13.1). Catalysed by salicylate hydroxylase: A458_06545.
* 2,5-Dichloro-carboxymethylenebut-2-en-4-olide <=> 2,5-Dichloro-4-oxohex-2-enedioate. 2,5-Dichloro-carboxymethylenebut-2-en-4-olide + H2O <=> 2,5-Dichloro-4-oxohex-2-enedioate (R06835, EC 3.1.1.45). Catalysed by carboxymethylenebutenolidase: A458_15415.
* 1-Methylnaphthalene <=> cis-1,2-Dihydroxy-1,2-dihydro-8-methylnaphthalene. 1-Methylnaphthalene + Oxygen + NADH + H+ <=> cis-1,2-Dihydroxy-1,2-dihydro-8-methylnaphthalene + NAD+ (R06909, EC 1.14.12.12). Catalysed by naphthalene 1,2-dioxygenase ferredoxin component: A458_06730; naphthalene 1,2-dioxygenase subunit alpha: A458_06725; naphthalene 1,2-dioxygenase subunit beta: A458_06720; naphthalene 1,2-dioxygenase ferredoxin reductase component: A458_06735.
* cis-1,2-Dihydroxy-1,2-dihydro-8-methylnaphthalene <=> 1,2-Dihydroxy-8-methylnaphthalene. cis-1,2-Dihydroxy-1,2-dihydro-8-methylnaphthalene + NAD+ <=> 1,2-Dihydroxy-8-methylnaphthalene + NADH + H+ (R06910, EC 1.3.1.29). Catalysed by cis-1,2-dihydro-1,2-dihydroxynaphthalene/dibenzothiophene dihydrodiol dehydrogenase: A458_06715.
* 3-Methylsalicylate <=> 2,3-Dihydroxytoluene. 3-Methylsalicylate + Oxygen + NADH + H+ <=> 2,3-Dihydroxytoluene + NAD+ + CO2 + H2O (R06915, EC 1.14.13.1). Catalysed by salicylate hydroxylase: A458_06545.
* 1-Hydroxymethylnaphthalene <=> 1-Naphthaldehyde. 1-Hydroxymethylnaphthalene + NAD+ <=> 1-Naphthaldehyde + NADH + H+ (R06917, EC 1.1.1.1). Catalysed by S-(hydroxymethyl)glutathione dehydrogenase / alcohol dehydrogenase: A458_08385; alcohol dehydrogenase, propanol-preferring: A458_17405, A458_21270; alcohol dehydrogenase: A458_03055.
* (2-Naphthyl)methanol <=> 2-Naphthaldehyde. (2-Naphthyl)methanol + NAD+ <=> 2-Naphthaldehyde + NADH + H+ (R06927, EC 1.1.1.1). Catalysed by S-(hydroxymethyl)glutathione dehydrogenase / alcohol dehydrogenase: A458_08385; alcohol dehydrogenase, propanol-preferring: A458_17405, A458_21270; alcohol dehydrogenase: A458_03055.
* (2-Naphthyl)methanol <=> cis-1,2-Dihydroxy-1,2-dihydro-7-hydroxymethylnaphthalene. (2-Naphthyl)methanol + Oxygen + NADH + H+ <=> cis-1,2-Dihydroxy-1,2-dihydro-7-hydroxymethylnaphthalene + NAD+ (R06930, EC 1.14.12.12). Catalysed by naphthalene 1,2-dioxygenase ferredoxin component: A458_06730; naphthalene 1,2-dioxygenase subunit alpha: A458_06725; naphthalene 1,2-dioxygenase subunit beta: A458_06720; naphthalene 1,2-dioxygenase ferredoxin reductase component: A458_06735.
* cis-1,2-Dihydroxy-1,2-dihydro-7-hydroxymethylnaphthalene <=> 1,2-Dihydroxy-7-hydroxymethylnaphthalene. cis-1,2-Dihydroxy-1,2-dihydro-7-hydroxymethylnaphthalene + NAD+ <=> 1,2-Dihydroxy-7-hydroxymethylnaphthalene + NADH + H+ (R06931, EC 1.3.1.29). Catalysed by cis-1,2-dihydro-1,2-dihydroxynaphthalene/dibenzothiophene dihydrodiol dehydrogenase: A458_06715.
* 4-Hydroxymethylsalicylate <=> 4-Hydroxymethylcatechol. 4-Hydroxymethylsalicylate + Oxygen + NADH + H+ <=> 4-Hydroxymethylcatechol + NAD+ + H2O + CO2 (R06936, EC 1.14.13.1). Catalysed by salicylate hydroxylase: A458_06545.
* 2-Methylnaphthalene <=> cis-1,2-Dihydroxy-1,2-dihydro-7-methylnaphthalene. 2-Methylnaphthalene + Oxygen + NADH + H+ <=> cis-1,2-Dihydroxy-1,2-dihydro-7-methylnaphthalene + NAD+ (R06937, EC 1.14.12.12). Catalysed by naphthalene 1,2-dioxygenase ferredoxin component: A458_06730; naphthalene 1,2-dioxygenase subunit alpha: A458_06725; naphthalene 1,2-dioxygenase subunit beta: A458_06720; naphthalene 1,2-dioxygenase ferredoxin reductase component: A458_06735.
* 4-Methylsalicylate <=> 4-Methylcatechol. 4-Methylsalicylate + Oxygen + NADH + H+ <=> 4-Methylcatechol + NAD+ + H2O + CO2 (R06939, EC 1.14.13.1). Catalysed by salicylate hydroxylase: A458_06545.
* 2-Phenylacetamide <=> Phenylacetic acid. 2-Phenylacetamide + H2O <=> Phenylacetic acid + Ammonia (R02540, EC 3.5.1.4). Catalysed by amidase: amiE.
* Anthracene <=> Anthracene-cis-1,2-dihydrodiol. Anthracene + Oxygen + NADH + H+ <=> Anthracene-cis-1,2-dihydrodiol + NAD+ (R07704, EC 1.14.12.12). Catalysed by naphthalene 1,2-dioxygenase ferredoxin component: A458_06730; naphthalene 1,2-dioxygenase subunit alpha: A458_06725; naphthalene 1,2-dioxygenase subunit beta: A458_06720; naphthalene 1,2-dioxygenase ferredoxin reductase component: A458_06735.
* Anthracene-cis-1,2-dihydrodiol <=> 1,2-Anthracenediol. Anthracene-cis-1,2-dihydrodiol + NAD+ <=> 1,2-Anthracenediol + NADH + H+ (R07705, EC 1.3.1.29). Catalysed by cis-1,2-dihydro-1,2-dihydroxynaphthalene/dibenzothiophene dihydrodiol dehydrogenase: A458_06715.
* Nitrobenzene <=> Catechol. Nitrobenzene + Oxygen + NADH + H+ <=> Catechol + Nitrite + NAD+ (R07706, EC 1.14.12.23). Catalysed by naphthalene 1,2-dioxygenase ferredoxin component: A458_06730; naphthalene 1,2-dioxygenase subunit alpha: A458_06725; naphthalene 1,2-dioxygenase subunit beta: A458_06720; naphthalene 1,2-dioxygenase ferredoxin reductase component: A458_06735.
* Benzamide <=> Benzoate. Benzamide + H2O <=> Benzoate + Ammonia (R05590, EC 3.5.1.4). Catalysed by amidase: amiE.
* Trinitrotoluene <=> 4-Hydroxylamino-2,6-dinitrotoluene. Trinitrotoluene + 2 NADPH + 2 H+ <=> 4-Hydroxylamino-2,6-dinitrotoluene + 2 NADP+ + H2O (R08014, EC 1.-.-.-). Catalysed by N-ethylmaleimide reductase: A458_03480.
* Trinitrotoluene <=> 4-Hydroxylamino-2,6-dinitrotoluene. Trinitrotoluene + 2 NADH + 2 H+ <=> 4-Hydroxylamino-2,6-dinitrotoluene + 2 NAD+ + H2O (R08017, EC 1.-.-.-). Catalysed by N-ethylmaleimide reductase: A458_03480.
* Trinitrotoluene <=> 2-Hydroxylamino-4,6-dinitrotoluene. Trinitrotoluene + 2 NADH + 2 H+ <=> 2-Hydroxylamino-4,6-dinitrotoluene + 2 NAD+ + H2O (R08042, EC 1.-.-.-). Catalysed by N-ethylmaleimide reductase: A458_03480.
* 2-Fluorobenzoate <=> 2-Fluorocyclohexadiene-cis,cis-1,2-diol-1-carboxylate. 2-Fluorobenzoate + NADH + H+ + Oxygen <=> 2-Fluorocyclohexadiene-cis,cis-1,2-diol-1-carboxylate + NAD+ (R08100, EC 1.14.12.10). Catalysed by benzoate/toluate 1,2-dioxygenase subunit alpha: A458_09155; benzoate/toluate 1,2-dioxygenase subunit beta: A458_09160; benzoate/toluate 1,2-dioxygenase reductase component: A458_09165.
* 2-Fluorobenzoate <=> 6-Fluorocyclohexadiene-cis,cis-1,2-diol-1-carboxylate. 2-Fluorobenzoate + NADH + H+ + Oxygen <=> 6-Fluorocyclohexadiene-cis,cis-1,2-diol-1-carboxylate + NAD+ (R08101, EC 1.14.12.10). Catalysed by benzoate/toluate 1,2-dioxygenase subunit alpha: A458_09155; benzoate/toluate 1,2-dioxygenase subunit beta: A458_09160; benzoate/toluate 1,2-dioxygenase reductase component: A458_09165.
* 3-Fluorocatechol <=> 2-Fluoro-cis,cis-muconate. 3-Fluorocatechol + Oxygen <=> 2-Fluoro-cis,cis-muconate (R08114, EC 1.13.11.1). Catalysed by catechol 1,2-dioxygenase: A458_09190.
* 5-Fluoromuconolactone <=> 2-Maleylacetate. 5-Fluoromuconolactone + H2O <=> 2-Maleylacetate + Hydrofluoric acid (R08120, EC 3.1.1.45). Catalysed by carboxymethylenebutenolidase: A458_15415.
* 4-Fluorocatechol <=> 3-Fluoro-cis,cis-muconate. 4-Fluorocatechol + Oxygen <=> 3-Fluoro-cis,cis-muconate (R08115, EC 1.13.11.1). Catalysed by catechol 1,2-dioxygenase: A458_09190.
* 3-Fluoro-cis,cis-muconate <=> 4-Fluoromuconolactone (R08116, EC 5.5.1.1). Catalysed by muconate cycloisomerase: A458_09180.
* 4-Fluoromuconolactone <=> 2-Maleylacetate. 4-Fluoromuconolactone + H2O <=> 2-Maleylacetate + Hydrofluoric acid (R08121, EC 3.1.1.45). Catalysed by carboxymethylenebutenolidase: A458_15415.
* 3-Fluorobenzoate <=> 3-Fluorocyclohexadiene-cis,cis-1,2-diol-1-carboxylate. 3-Fluorobenzoate + NADH + Oxygen + H+ <=> 3-Fluorocyclohexadiene-cis,cis-1,2-diol-1-carboxylate + NAD+ (R08108, EC 1.14.12.10). Catalysed by benzoate/toluate 1,2-dioxygenase subunit alpha: A458_09155; benzoate/toluate 1,2-dioxygenase subunit beta: A458_09160; benzoate/toluate 1,2-dioxygenase reductase component: A458_09165.
* 3-Fluorocyclohexadiene-cis,cis-1,2-diol-1-carboxylate <=> 3-Fluorocatechol. 3-Fluorocyclohexadiene-cis,cis-1,2-diol-1-carboxylate + NAD+ <=> 3-Fluorocatechol + NADH + CO2 + H+ (R08111, EC 1.3.1.25). Catalysed by dihydroxycyclohexadiene carboxylate dehydrogenase: benD.
* 3-Fluorobenzoate <=> 5-Fluorocyclohexadiene-cis,cis-1,2-diol-1-carboxylate. 3-Fluorobenzoate + NADH + H+ + Oxygen <=> 5-Fluorocyclohexadiene-cis,cis-1,2-diol-1-carboxylate + NAD+ (R08109, EC 1.14.12.10). Catalysed by benzoate/toluate 1,2-dioxygenase subunit alpha: A458_09155; benzoate/toluate 1,2-dioxygenase subunit beta: A458_09160; benzoate/toluate 1,2-dioxygenase reductase component: A458_09165.
* 5-Fluorocyclohexadiene-cis,cis-1,2-diol-1-carboxylate <=> 4-Fluorocatechol. 5-Fluorocyclohexadiene-cis,cis-1,2-diol-1-carboxylate + NAD+ <=> 4-Fluorocatechol + NADH + CO2 + H+ (R08112, EC 1.3.1.25). Catalysed by dihydroxycyclohexadiene carboxylate dehydrogenase: benD.
* 4-Fluorobenzoate <=> 4-Fluorocyclohexadiene-cis,cis-1,2-diol-1-carboxylate. 4-Fluorobenzoate + NADH + H+ + Oxygen <=> 4-Fluorocyclohexadiene-cis,cis-1,2-diol-1-carboxylate + NAD+ (R08110, EC 1.14.12.10). Catalysed by benzoate/toluate 1,2-dioxygenase subunit alpha: A458_09155; benzoate/toluate 1,2-dioxygenase subunit beta: A458_09160; benzoate/toluate 1,2-dioxygenase reductase component: A458_09165.
* 4-Fluorocyclohexadiene-cis,cis-1,2-diol-1-carboxylate <=> 4-Fluorocatechol. 4-Fluorocyclohexadiene-cis,cis-1,2-diol-1-carboxylate + NAD+ <=> 4-Fluorocatechol + NADH + CO2 + H+ (R08113, EC 1.3.1.25). Catalysed by dihydroxycyclohexadiene carboxylate dehydrogenase: benD.
* Tetrachlorocatechol <=> Tetrachloro-cis,cis-muconate. Tetrachlorocatechol + Oxygen <=> Tetrachloro-cis,cis-muconate (R09134, EC 1.13.11.1). Catalysed by catechol 1,2-dioxygenase: A458_09190.
* 2,3,5-Trichlorodienelactone <=> 2,3,5-Trichloromaleylacetate. 2,3,5-Trichlorodienelactone + H2O <=> 2,3,5-Trichloromaleylacetate (R09136, EC 3.1.1.45). Catalysed by carboxymethylenebutenolidase: A458_15415.
* Benzo[a]pyrene <=> Benzo[a]pyrene-cis-9,10-dihydrodiol. Benzo[a]pyrene + Oxygen + NADH + H+ <=> Benzo[a]pyrene-cis-9,10-dihydrodiol + NAD+ (R09159, EC 1.14.12.12). Catalysed by naphthalene 1,2-dioxygenase ferredoxin component: A458_06730; naphthalene 1,2-dioxygenase subunit alpha: A458_06725; naphthalene 1,2-dioxygenase subunit beta: A458_06720; naphthalene 1,2-dioxygenase ferredoxin reductase component: A458_06735.
* Benzo[a]pyrene-cis-9,10-dihydrodiol <=> 9,10-Dihydroxybenzo[a]pyrene. Benzo[a]pyrene-cis-9,10-dihydrodiol + NAD+ <=> 9,10-Dihydroxybenzo[a]pyrene + NADH + H+ (R09183, EC 1.3.1.29). Catalysed by cis-1,2-dihydro-1,2-dihydroxynaphthalene/dibenzothiophene dihydrodiol dehydrogenase: A458_06715.
* cis-4,5-Dihydroxy-4,5-dihydropyrene <=> 4,5-Dihydroxypyrene. cis-4,5-Dihydroxy-4,5-dihydropyrene + NAD+ <=> 4,5-Dihydroxypyrene + NADH + H+ (R09162, EC 1.3.1.29). Catalysed by cis-1,2-dihydro-1,2-dihydroxynaphthalene/dibenzothiophene dihydrodiol dehydrogenase: A458_06715.
* 3-Chloro-2-methyldienelactone <=> 3-Chloro-2-methylmaleylacetate. 3-Chloro-2-methyldienelactone + H2O <=> 3-Chloro-2-methylmaleylacetate (R09220, EC 3.1.1.45). Catalysed by carboxymethylenebutenolidase: A458_15415.
* 2-Chloro-5-methyl-cis-dienelactone <=> 2-Chloro-5-methylmaleylacetate. 2-Chloro-5-methyl-cis-dienelactone + H2O <=> 2-Chloro-5-methylmaleylacetate (R09222, EC 3.1.1.45). Catalysed by carboxymethylenebutenolidase: A458_15415.
* 2,4-Dinitrotoluene <=> 4-Methyl-5-nitrocatechol. 2,4-Dinitrotoluene + NADH + Oxygen + H+ <=> 4-Methyl-5-nitrocatechol + NAD+ + Nitrite (R09233, EC 1.14.12.24). Catalysed by naphthalene 1,2-dioxygenase ferredoxin component: A458_06730; naphthalene 1,2-dioxygenase subunit alpha: A458_06725; naphthalene 1,2-dioxygenase subunit beta: A458_06720; naphthalene 1,2-dioxygenase ferredoxin reductase component: A458_06735.
* 3,24-Dioxocholest-4-en-26-oyl-CoA <=> 3-Oxochol-4-en-24-oyl-CoA. 3,24-Dioxocholest-4-en-26-oyl-CoA + CoA <=> 3-Oxochol-4-en-24-oyl-CoA + Propanoyl-CoA (R13467, EC 2.3.1.16). Catalysed by acetyl-CoA acyltransferase: fadA, A458_13290.
* 3,22-Dioxochol-4-en-24-oyl-CoA <=> 3-Oxopregnene-20-carboxyl-CoA. 3,22-Dioxochol-4-en-24-oyl-CoA + CoA <=> 3-Oxopregnene-20-carboxyl-CoA + Acetyl-CoA (R13471, EC 2.3.1.16). Catalysed by acetyl-CoA acyltransferase: fadA, A458_13290.
* 3-[(3aS,4S,5R,7aS)-5-Hydroxy-7a-methyl-1-oxooctahydro-1H-inden-4-yl]-3-oxopropanoyl-CoA <=> (3aS,4S,5R,7aS)-5-Hydroxy-7a-methyl-1-oxooctahydro-1H-indene-4-carboxyl-CoA + Acetyl-CoA. 3-[(3aS,4S,5R,7aS)-5-Hydroxy-7a-methyl-1-oxooctahydro-1H-inden-4-yl]-3-oxopropanoyl-CoA + CoA <=> (3aS,4S,5R,7aS)-5-Hydroxy-7a-methyl-1-oxooctahydro-1H-indene-4-carboxyl-CoA + Acetyl-CoA (R13479, EC 2.3.1.16). Catalysed by acetyl-CoA acyltransferase: fadA, A458_13290.
* 9-Carboxy-6-methyl-3,7-dioxononanoyl-CoA <=> 7-Carboxy-4-methyl-5-oxoheptanoyl-CoA. 9-Carboxy-6-methyl-3,7-dioxononanoyl-CoA + CoA <=> 7-Carboxy-4-methyl-5-oxoheptanoyl-CoA + Acetyl-CoA (R13483, EC 2.3.1.16). Catalysed by acetyl-CoA acyltransferase: fadA, A458_13290.
* Guanidine <=> Carboxyguanidine. ATP + Guanidine + HCO3- <=> ADP + Orthophosphate + Carboxyguanidine (R13626, EC 6.3.4.26). Catalysed by urea/guanidine carboxylase: A458_10770.
* Carboxyguanidine <=> Urea-1-carboxylate. Carboxyguanidine + H2O <=> Urea-1-carboxylate + Ammonia (R13628, EC 3.5.1.140). Catalysed by carboxyguanidine deiminase: A458_10760; carboxyguanidine deiminase: A458_10765.

Other genes on the map
* A458_11235: alpha-methylacyl-CoA racemase [K01796; EC 5.1.99.4]
* A458_05460: ferredoxin [K04755]

Modules complete in this genome
* Ectoine biosynthesis, aspartate => ectoine (M00033)
* Pentose phosphate pathway, non-oxidative phase, fructose-6P => ribose-5P (M00007)
* Entner-Doudoroff pathway, glucose-6P => glyceraldehyde-3P + pyruvate (M00008)
* Assimilatory sulfate reduction, sulfate => H2S (M00176)
* Denitrification, nitrate => nitrogen (M00529)
* Naphthalene degradation, naphthalene => salicylate (M00534)
* Assimilatory nitrate reduction, nitrate => ammonia (M00531)
* Dissimilatory nitrate reduction, nitrate => ammonia (M00530)
* Benzoate degradation, benzoate => catechol / methylbenzoate => methylcatechol (M00551)
* Catechol ortho-cleavage, catechol => 3-oxoadipate (M00568)
* Catechol meta-cleavage, catechol => acetyl-CoA / 4-methylcatechol => propanoyl-CoA (M00569)
* Phosphate acetyltransferase-acetate kinase pathway, acetyl-CoA => acetate (M00579)
* Methylcitrate cycle (M00982)

Related pathways
* Glycolysis / Gluconeogenesis; Citrate cycle (TCA cycle); Pentose phosphate pathway; Fructose and mannose metabolism; Ascorbate and aldarate metabolism; Purine metabolism; Glycine, serine and threonine metabolism; Lysine biosynthesis; Lysine degradation; Tyrosine metabolism; Phenylalanine metabolism; Chlorocyclohexane and chlorobenzene degradation; Benzoate degradation; Fluorobenzoate degradation; Phosphonate and phosphinate metabolism; Inositol phosphate metabolism; Pyruvate metabolism; Dioxin degradation; Xylene degradation; Toluene degradation; Polycyclic aromatic hydrocarbon degradation; Chloroalkane and chloroalkene degradation; Naphthalene degradation; Aminobenzoate degradation; Glyoxylate and dicarboxylate metabolism; Nitrotoluene degradation; Ethylbenzene degradation; Styrene degradation; Methane metabolism; Vitamin B6 metabolism; Nicotinate and nicotinamide metabolism; Atrazine degradation; Pinene, camphor and geraniol degradation; Nitrogen metabolism; Sulfur metabolism; Caprolactam degradation
